Path2Models BMID000000142207: Porphyrin and chlorophyll metabolism
Organism: Anabaena sp. 90
55 reactions and 47 genes.
The model assigns no subsystems; reactions are grouped by the KEGG pathway of their KEGG reaction, so a group may be only a fragment of its pathway. Arrows are two-way because the pipeline did not curate directions.

1. Bilirubin:NAD+ oxidoreductase (MNXR5441_i), EC 1.3.1.24
   H(+) + NADH(2-) + biliverdin(2-) <=> bilirubin(2-) + NAD(+)  (intracellular)
   Genes: ANA_C11517

2. Bilirubin:NADP+ oxidoreductase (MNXR956_i), EC 1.3.1.24
   H(+) + biliverdin(2-) + NADPH <=> NADP(+) + bilirubin(2-)  (intracellular)
   Genes: ANA_C11517

3. L-glutamate-semialdehyde: NADP+ oxidoreductase(L-glutamyl-tRNA(Glu)-forming) (MNXR48203_i), EC 1.2.1.70
   H(+) + NADPH + L-glutamyl-tRNA(Glu) <=> (S)-4-amino-5-oxopentanoic acid zwitterion + NADP(+) + tRNA(Glu)  (intracellular)
   Genes: ANA_C12785

4. (S)-4-Amino-5-oxopentanoate 4,5-aminomutase (MNXR2422_i), EC 5.4.3.8
   5-aminolevulinate <=> (S)-4-amino-5-oxopentanoic acid zwitterion  (intracellular)
   Genes: ANA_C20047

5. R05812 (MNXR55165_i), EC 1.3.1.54
   H(+) + cobalt-precorrin-6A + NADPH <=> NADP(+) + cobalt-dihydro-precorrin 6  (intracellular)
   Genes: ANA_C10960

6. precorrin-6Y:NADP+ oxidoreductase (MNXR32809_i), EC 1.3.1.54
   H(+) + H(+) + precorrin-6A + NADPH <=> NADP(+) + precorrin-6B  (intracellular)
   Genes: ANA_C10960

7. R09058 (MNXR61022_i)
   3 H(+) + H(+) + Geranylgeranyl diphosphate + 3 NADPH + Bacteriochlorophyllide a <=> diphosphate(3-) + bacteriochlorophyll a + 3 NADP(+)  (intracellular)
   Genes: ANA_C11932 or ANA_C12069

8. R09057 (MNXR61021_i)
   3 H(+) + Bacteriochlorophyllide b + Geranylgeranyl diphosphate + 3 NADPH <=> diphosphate(3-) + 3 NADP(+) + Bacterio-chlorophyll b  (intracellular)
   Genes: ANA_C11932 or ANA_C12069

9. Chlorophyllide-a:NADP+ 7,8-oxidoreductase (MNXR38018_i), EC 1.3.1.33
   H(+) + NADPH + monovinyl protochlorophyllide a <=> NADP(+) + chlorophyllide a  (intracellular)
   Genes: ANA_C12003 or ANA_C12004 or ANA_C12005

10. chlorophyllide-a:phytyl-diphosphate phytyltransferase (MNXR56266_i), EC 2.5.1.62, 3.1.1.14
   H(+) + diphosphate(3-) + chlorophyll a <=> H(+) + chlorophyllide a + Phytyl diphosphate  (intracellular)
   Genes: ANA_C11932

11. ATP-dependent ferredoxin:protochlorophyllide-a 7,8-oxidoreductase (MNXR60060_i), EC 1.3.7.7
   reduced ferredoxin + 2 ATP + chlorophyllide a <=> oxidized ferredoxin + 2 ADP + 2 phosphate + monovinyl protochlorophyllide a  (intracellular)
   Genes: ANA_C12003 or ANA_C12004 or ANA_C12005

12. (3Z)-phycocyanobilin:ferredoxin oxidoreductase (MNXR59920_i), EC 1.3.7.5
   reduced ferredoxin + biliverdin(2-) <=> oxidized ferredoxin + (3Z)-Phycocyanobilin  (intracellular)
   Genes: ANA_C20740

13. chlorophyll chlorophyllidohydrolase (MNXR37702_i), EC 3.1.1.14
   H2O + chlorophyll a <=> H(+) + phytol + chlorophyllide a  (intracellular)
   Genes: ANA_C11932

14. chlorophyll chlorophyllidohydrolase (MNXR61028_i), EC 3.1.1.14
   H(+) + phytol + chlorophyllide b <=> chlorophyll b + H2O  (intracellular)
   Genes: ANA_C11932

15. chlorophyllide-b:phytyl-diphosphate phytyltransferase (MNXR61027_i), EC 2.5.1.-, 2.5.1.62
   H(+) + chlorophyll b + diphosphate(3-) <=> H(+) + Phytyl diphosphate + chlorophyllide b  (intracellular)
   Genes: ANA_C11932

16. protoheme IX farnesyltransferase (MNXR55622_i), EC 2.5.1.-
   H2O + heme b + Farnesyl diphosphate <=> diphosphate(3-) + ferroheme o  (intracellular)
   Genes: ANA_C13188

17. R07412 (MNXR2936_i)
   ferroheme o <=> heme a  (intracellular)
   Genes: ANA_C13187

18. L-glutamate:tRNA(Glu) ligase (AMP-forming) (MNXR48752_i), EC 6.1.1.17, 6.1.1.24
   ATP + L-glutamate + tRNA(Glu) <=> diphosphate(3-) + AMP + L-glutamyl-tRNA(Glu)  (intracellular)
   Genes: ANA_C10472

19. R05222 (MNXR356_i), EC 2.7.7.62
   H(+) + GTP + adenosylcobinamide phosphate(1-) <=> diphosphate(3-) + adenosylcobinamide-GDP  (intracellular)
   Genes: ANA_C12688

20. R05223 (MNXR496_i), EC 2.7.8.26
   H(+) + GMP(3-) + adenosylcobalamin <=> adenosylcobinamide-GDP + alpha-ribazole  (intracellular)
   Genes: ANA_C12040

21. S-Adenosyl-L-methionine:1-precorrin-6Y C5,15-methyltransferase (C-12-decarboxylating) (MNXR32100_i), EC 2.1.1.132
   2 H(+) + CO(2) + precorrin-8X(7-) + 2 S-adenosyl-L-homocysteine <=> 2 S-adenosyl-L-methionine + precorrin-6B  (intracellular)
   Genes: ANA_C20551

22. coproporphyrinogen-III:S-adenosyl-L-methionine oxidoreductase(decarboxylating) (MNXR1273_i), EC 1.3.99.22
   2 CO(2) + 2 5'-deoxyadenosine + protoporphyrinogen(2-) + 2 L-methionine zwitterion <=> 2 S-adenosyl-L-methionine + coproporphyrinogen III(4-)  (intracellular)
   Genes: ANA_C11199 or ANA_C20079 or ANA_C11414

23. S-adenosyl-L-methionine:magnesium-protoporphyrin-IX O-methyltransferase (MNXR51131_i), EC 2.1.1.11
   S-adenosyl-L-homocysteine + magnesium-protoporphyrin IX 13-monomethyl ester <=> S-adenosyl-L-methionine + Mg-protoporphyrin  (intracellular)
   Genes: ANA_C20625

24. S-adenosyl-L-methionine:uroporphyrin-III C-methyltransferase (MNXR32574_i), EC 2.1.1.107
   H(+) + 2 S-adenosyl-L-homocysteine + dihydrosirohydrochlorin <=> 2 S-adenosyl-L-methionine + uroporphyrinogen III(8-)  (intracellular)
   Genes: ANA_C11722

25. S-adenosyl-L-methionine:cobalt-factor-II C20-methyltransferase (MNXR59918_i), EC 2.1.1.151
   H(+) + S-adenosyl-L-homocysteine + cobalt-factor III <=> S-adenosyl-L-methionine + cobalt-sirohydrochlorin  (intracellular)
   Genes: ANA_C20543

26. R05809 (MNXR30917_i), EC 2.1.1.131
   S-adenosyl-L-homocysteine + cobalt-precorrin 4 <=> S-adenosyl-L-methionine + cobalt-precorrin 3  (intracellular)
   Genes: ANA_C20542

27. cobalt-precorrin-4 methyltransferase (MNXR30918_i), EC 2.1.1.133
   H(+) + S-adenosyl-L-homocysteine + cobalt-precorrin 5 <=> S-adenosyl-L-methionine + cobalt-precorrin 4  (intracellular)
   Genes: ANA_C10992

28. S-adenosyl-L-methionine:precorrin-7 C15-methyltransferase (C-12-decarboxylating) (MNXR60513_i), EC 2.1.1.196
   H(+) + S-adenosyl-L-homocysteine + cobalt-precorrin-8X <=> S-adenosyl-L-methionine + cobalt-precorrin-7  (intracellular)
   Genes: ANA_C13716

29. S-adenosyl-L-methionine:precorrin-4 C20-methyltransferase (MNXR32098_i), EC 2.1.1.130
   H(+) + precorrin-3A(7-) + S-adenosyl-L-homocysteine <=> S-adenosyl-L-methionine + dihydrosirohydrochlorin  (intracellular)
   Genes: ANA_C20543

30. S-adenosyl-L-methionine:precorrin-3B C17-methyltransferase (MNXR4114_i), EC 2.1.1.131
   2 H(+) + precorrin-4(8-) + S-adenosyl-L-homocysteine <=> precorrin-3B(7-) + S-adenosyl-L-methionine  (intracellular)
   Genes: ANA_C20542

31. S-adenosyl-L-methionine:precorrin-4 C11 methyltransferase (MNXR4113_i), EC 2.1.1.133
   H(+) + precorrin-5(8-) + S-adenosyl-L-homocysteine <=> precorrin-4(8-) + S-adenosyl-L-methionine  (intracellular)
   Genes: ANA_C10992

32. S-adenosyl-L-methionine:cobalt-precorrin-5B (C1)-methyltransferase (MNXR60511_i), EC 2.1.1.195
   2 H(+) + S-adenosyl-L-homocysteine + cobalt-precorrin-6A <=> S-adenosyl-L-methionine + Cobalt-precorrin 5B  (intracellular)
   Genes: ANA_C13683

33. cobalt-precorrin 5A acylhydrolase (MNXR60510_i), EC 3.7.1.12
   H(+) + acetaldehyde + Cobalt-precorrin 5B <=> 2 H(+) + H2O + cobalt-precorrin 5  (intracellular)
   Genes: ANA_C20542

34. Uroporphyrinogen-III carboxy-lyase (MNXR5288_i), EC 4.1.1.37
   4 H(+) + uroporphyrinogen III(8-) <=> 4 CO(2) + coproporphyrinogen III(4-)  (intracellular)
   Genes: ANA_C20566

35. Coproporphyrinogen:oxygen oxidoreductase(decarboxylating) (MNXR1272_i), EC 1.3.3.3
   2 H(+) + dioxygen + coproporphyrinogen III(4-) <=> 2 CO(2) + 2 H2O + protoporphyrinogen(2-)  (intracellular)
   Genes: ANA_C11414 or ANA_C11199 or ANA_C20079

36. Uroporphyrinogen I carboxy-lyase (MNXR5289_i), EC 4.1.1.37
   4 H(+) + uroporphyrinogen I <=> 4 CO(2) + coproporphyrinogen I  (intracellular)
   Genes: ANA_C20566

37. Hydroxymethylbilane hydro-lyase(cyclizing) (MNXR5287_i), EC 4.2.1.75
   H2O + uroporphyrinogen III(8-) <=> preuroporphyrinogen(8-)  (intracellular)
   Genes: ANA_C11722

38. porphobilinogen:(4-[2-carboxyethyl]-3-[carboxymethyl]pyrrol-2-yl)methyltransferase (hydrolysing) (MNXR2980_i), EC 2.5.1.61, 4.2.1.24, 4.3.1.8
   H2O + 4 porphobilinogen(1-) <=> 4 NH4(+) + preuroporphyrinogen(8-)  (intracellular)
   Genes: ANA_C10973

39. Magnesium-protoporphyrin IX chelatase (MNXR55730_i), EC 6.6.1.1
   H2O + ATP + Mg(2+) + Protoporphyrin <=> 3 H(+) + ADP + phosphate + Mg-protoporphyrin  (intracellular)
   Genes: ANA_C10673 or ANA_C12027 or ANA_C12150 or ANA_C12794

40. protoheme ferro-lyase (protoporphyrin-forming) (MNXR55401_i), EC 4.99.1.1
   2 H(+) + heme b <=> Fe(2+) + Protoporphyrin  (intracellular)
   Genes: ANA_C13362 or ANA_C20519

41. 5-aminolevulinate hydro-lyase (adding 5-aminolevulinate and cyclizing; porphobilinogen-forming) (MNXR4380_i), EC 4.2.1.24
   H(+) + 2 H2O + porphobilinogen(1-) <=> 2 5-aminolevulinate  (intracellular)
   Genes: ANA_C10691 or ANA_C11406

42. Precorrin 8X 11,12-methylmutase (MNXR32101_i), EC 5.4.1.2
   H(+) + precorrin-8X(7-) <=> hydrogenobyrinate  (intracellular)
   Genes: ANA_C11102 or ANA_C20544

43. R05224 (MNXR36169_i), EC 6.3.5.9
   2 H2O + 2 ATP + 2 L-glutamine zwitterion + hydrogenobyrinate <=> 2 H(+) + 2 ADP + 2 L-glutamate + 2 phosphate + hydrogenobyrinate a,c-diamide  (intracellular)
   Genes: ANA_C12458

44. cobyrinate:L-glutamine amido-ligase (ADP-forming) (MNXR36227_i), EC 6.3.5.11
   2 H(+) + 2 ADP + 2 L-glutamate + 2 phosphate + cob(II)yrinic acid a,c diamide(4-) <=> cob(II)yrinate(6-) + 2 H2O + 2 ATP + 2 L-glutamine zwitterion  (intracellular)
   Genes: ANA_C12458

45. R05814 (MNXR55166_i), EC 5.4.1.2
   cob(II)yrinate(6-) <=> cobalt-precorrin-8X  (intracellular)
   Genes: ANA_C11102 or ANA_C20544

46. R05225 (MNXR36170_i), EC 6.3.5.10
   4 H(+) + 4 ADP + adenosylcobyrate + 4 L-glutamate + 4 phosphate <=> adenosylcob(III)yrinate a,c-diamide + 4 H2O + 4 ATP + 4 L-glutamine zwitterion  (intracellular)
   Genes: ANA_C10462

47. ATP:cob(I)yrinic acid-a,c-diamide Cobeta-adenosyltransferase (MNXR55175_i), EC 2.5.1.17
   H(+) + ATP + Cob(I)yrinate a,c diamide <=> adenosylcob(III)yrinate a,c-diamide + triphosphate(4-)  (intracellular)
   Genes: ANA_C10414 or ANA_C20341 or ANA_C20607

48. ATP:cobinamide Cobeta-adenosyltransferase (MNXR1053_i), EC 2.5.1.17
   H(+) + cob(I)inamide + ATP <=> triphosphate(4-) + adenosylcobinamide  (intracellular)
   Genes: ANA_C10414 or ANA_C20341 or ANA_C20607

49. R05221 (MNXR495_i), EC 2.7.1.156
   H(+) + ADP + adenosylcobinamide phosphate(1-) <=> ATP + adenosylcobinamide  (intracellular)
   Genes: ANA_C12688

50. R06558 (MNXR60183_i), EC 2.7.1.156
   H(+) + GTP + adenosylcobinamide <=> H(+) + GDP(2-) + adenosylcobinamide phosphate(1-)  (intracellular)
   Genes: ANA_C12688

51. adenosylcobyric acid:(R)-1-aminopropan-2-yl phosphate ligase (MNXR469_i), EC 6.3.1.10
   H(+) + ADP + adenosylcobinamide phosphate(1-) + phosphate <=> (R)-1-ammoniopropan-2-yl phosphate(1-) + ATP + adenosylcobyrate  (intracellular)
   Genes: ANA_C11580

52. adenosylcobyric acid:(R)-1-aminopropan-2-ol ligase (ADP-forming) (MNXR468_i), EC 6.3.1.10
   H(+) + adenosylcobinamide + ADP + phosphate <=> (2R)-2-hydroxypropylammonium + ATP + adenosylcobyrate  (intracellular)
   Genes: ANA_C11580

53. adenosylcobinamide amidohydrolase (MNXR494_i), EC 3.5.1.90
   H2O + adenosylcobinamide <=> (2R)-2-hydroxypropylammonium + adenosylcobyrate  (intracellular)
   Genes: ANA_C11580

54. hydrogenobyrinic-acid-a,c-diamide:cobalt cobalt-ligase (ADP-forming) (MNXR55153_i), EC 6.6.1.2
   H2O + ATP + Co(2+) + hydrogenobyrinate a,c-diamide <=> 3 H(+) + ADP + phosphate + cob(II)yrinic acid a,c diamide(4-)  (intracellular)
   Genes: ANA_C12368

55. Hemoglobin:oxygen oxidoreductase (alpha-methylene-oxydizing, hydroxylating) (MNXR59514_i), EC 1.14.99.3
   Fe(3+) + 3 H2O + carbon monoxide(1+) + biliverdin(2-) + FAD + globin <=> FADH2 + 3 dioxygen + hemoglobin  (intracellular)
   Genes: ANA_C11198 or ANA_C12136